Lactobacillus casei strain Lc1542 (Tjmoutinho/Lactobacillus): genome-scale metabolic model of Lacticaseibacillus casei
File 1582.48.xml in the GitHub repository Tjmoutinho/Lactobacillus.

The model has 1119 reactions, 1165 metabolites and 630 genes. Metabolites by compartment: cytosol 1059, extracellular 106.
The model file names no subsystems; reactions are grouped by the subsystem or pathway that their identifiers have in BiGG, VMH, KEGG or MetaCyc, so a group may be only a fragment of its pathway.

Subsystems (reactions, genes):
- Reactions with no subsystem: 297, 225
- Transport: 113, 127
- Exchange and demand reactions: 107, 0
- Purine metabolism: 52, 39
- Pyrimidine metabolism: 45, 37
- Glycolysis / Gluconeogenesis: 23, 37
- Glycine, serine and threonine metabolism: 20, 21
- Pentose phosphate pathway: 18, 27
- Galactose metabolism: 16, 25
- Histidine metabolism: 15, 15
- Porphyrin and chlorophyll metabolism: 14, 3
- Valine, leucine and isoleucine degradation: 13, 5
- Alanine, aspartate and glutamate metabolism: 13, 14
- Fatty acid biosynthesis: 12, 5
- Starch and sucrose metabolism: 11, 19
- Pantothenate and CoA biosynthesis: 11, 7
- Arginine and proline metabolism: 11, 9
- One carbon pool by folate: 11, 7
- Pyruvate metabolism: 11, 20
- Amino sugar and nucleotide sugar metabolism: 11, 13
- Pentose and glucuronate interconversions: 10, 12
- Cysteine and methionine metabolism: 10, 12
- Glycerophospholipid metabolism: 10, 9
- Nicotinate and nicotinamide metabolism: 10, 9
- Terpenoid backbone biosynthesis: 9, 11
- Streptomycin biosynthesis: 8, 8
- Lysine biosynthesis: 8, 6
- Propanoate metabolism: 8, 11
- Vitamin B6 metabolism: 8, 6
- Peptidoglycan biosynthesis: 7, 5
- Thiamine metabolism: 7, 8
- Phenylalanine, tyrosine and tryptophan biosynthesis: 7, 9
- Fructose and mannose metabolism: 7, 12
- Naphthalene degradation: 7, 3
- Ubiquinone and other terpenoid-quinone biosynthesis: 7, 6
- Primary bile acid biosynthesis: 6, 3
- Fatty acid elongation: 6, 1
- Inositol phosphate metabolism: 6, 7
- Anthocyanin biosynthesis: 6, 1
- Glyoxylate and dicarboxylate metabolism: 6, 9
- Glutathione metabolism: 5, 6
- Butanoate metabolism: 5, 4
- Sphingolipid metabolism: 4, 5
- Methane metabolism: 4, 8
- Atrazine degradation: 4, 2
- Retinol metabolism: 4, 3
- Folate biosynthesis: 4, 2
- Citrate cycle (TCA cycle): 3, 2
- beta-Alanine metabolism: 3, 4
- Glycerolipid metabolism: 3, 5
- Ascorbate and aldarate metabolism: 3, 3
- Taurine and hypotaurine metabolism: 3, 4
- Geraniol degradation: 3, 1
- Riboflavin metabolism: 3, 2
- Carbon fixation in photosynthetic organisms: 3, 5
- Chloroalkane and chloroalkene degradation: 3, 3
- Drug metabolism - cytochrome P450: 3, 2
- Tryptophan metabolism: 3, 2
- D-Glutamine and D-glutamate metabolism: 3, 4
- Limonene and pinene degradation: 2, 1
- glycerol-3-phosphate to cytochrome bo oxidase electron transfer: 2, 1
- Phenylalanine metabolism: 2, 5
- Fatty Acid Degradation: 2, 3
- Steroid biosynthesis: 2, 1
- Arachidonic acid metabolism: 2, 1
- Ether lipid metabolism: 2, 1
- Polycyclic aromatic hydrocarbon degradation: 2, 1
- Lysine degradation: 2, 1
- D-Alanine metabolism: 2, 2
- Carotenoid biosynthesis: 2, 2
- Glycosphingolipid biosynthesis - ganglio series: 2, 2
- long-chain fatty acid activation: 2, 1
- Drug metabolism - other enzymes: 2, 2
- C5-Branched dibasic acid metabolism: 2, 2
- Tyrosine metabolism: 2, 4
- superpathway of chorismate metabolism: 2, 0
- Biosynthesis of siderophore group nonribosomal peptides: 1, 1
- S-adenosyl-L-methionine cycle I: 1, 1
- superpathway of purines degradation in plants: 1, 1
- superpathway of (Kdo)2-lipid A biosynthesis: 1, 1
- (aminomethyl)phosphonate degradation: 1, 2
- Phosphonate and phosphinate metabolism: 1, 1
- 2-deoxy-D-glucose 6-phosphate degradation: 1, 1
- pyruvate fermentation to opines: 1, 1
- fructan biosynthesis: 1, 2
- glycerol degradation I: 1, 2
- citrate lyase activation: 1, 1
- Clavulanic acid biosynthesis: 1, 1
- Synthesis and degradation of ketone bodies: 1, 1
- Lipoic acid metabolism: 1, 1
- succinoglycan biosynthesis: 1, 1
- Selenocompound metabolism: 1, 2
- superoxide radicals degradation: 1, 1
- Flavone and flavonol biosynthesis: 1, 1
- rubber biosynthesis: 1, 1
- Nitrogen metabolism: 1, 1
- sophoraflavanone G biosynthesis: 1, 1
- glycerol degradation V: 1, 3
- heterolactic fermentation: 1, 3
- ATP biosynthesis: 1, 5
- Lipopolysaccharide biosynthesis: 1, 1
- superpathway of methylglyoxal degradation: 1, 2
- dibenzothiophene desulfurization: 1, 3
- lactose degradation II: 1, 1
- Cyanoamino acid metabolism: 1, 1
- ophiobolin F biosynthesis: 1, 3
- Metabolism of xenobiotics by cytochrome P450: 1, 2
- vicianin bioactivation: 1, 1
- L-lysine biosynthesis V: 1, 1
- superpathway of cytosolic glycolysis (plants), pyruvate dehydrogenase and TCA cycle: 1, 1
- sedoheptulose bisphosphate bypass: 1, 2
- Polyketide sugar unit biosynthesis: 1, 1
- pentose phosphate pathway (oxidative branch) I: 1, 1
- 2'-deoxymugineic acid phytosiderophore biosynthesis: 1, 1
- superpathway of pentose and pentitol degradation: 1, 1
- poly(ribitol phosphate) wall teichoic acid biosynthesis I (B. subtilis): 1, 0
- enterobacterial common antigen biosynthesis: 1, 0
- Benzoate degradation: 1, 0

Biomass reaction GramPositiveBiomass auto biomass: 41.2914 ATP + 0.00793966 NAD + 0.00793966 NADP + 0.00793966 CoA + 0.00793966 FAD + 0.00793966 Pyridoxal phosphate + 0.00793966 S-Adenosyl-L-methionine + 0.261005 L-Glutamate + 0.00793966 Heme + 0.00793966 Mn2+ + 0.409331 Glycine + 0.00793966 Zn2+ + 0.267561 L-Alanine + 0.0424026 GTP + 0.323695 L-Lysine + 0.148326 L-Aspartate + 0.00793966 GSH + 0.00793966 Sulfate + 0.193398 L-Arginine + 0.0261242 CTP + 0.261005 L-Glutamine + 0.216753 L-Serine + 0.00793966 TPP + 0.00793966 Cu2+ + 0.113498 L-Methionine + 0.0282247 UTP + 0.00793966 Ca2+ + 0.0544956 L-Tryptophan + 0.176189 L-Phenylalanine + 41.257 H+ + 0.11104 L-Tyrosine + 0.056954 L-Cysteine + 0.00793966 Tetrahydrofolate + 0.00793966 Cl- + 0.34746 L-Leucine + 0.0143697 dATP + 0.00793966 Putrescine + 0.0819482 L-Histidine + 0.161028 L-Proline + 0.148326 L-Asparagine + 0.00793966 Co2+ + 0.307716 L-Valine + 0.186842 L-Threonine + 0.00793966 Calomide + 0.00793966 10-Formyltetrahydrofolate + 0.00793966 K+ + 0.00793966 Riboflavin + 0.0125046 dGTP + 0.00793966 Mg + 0.00793966 Spermidine + 0.270429 L-Isoleucine + 0.00793966 5-Methyltetrahydrofolate + 0.0125046 dCTP + 0.0143697 TTP + 0.00793966 Siroheme + 0.00180606 Bactoprenyl diphosphate + 0.00793966 Fe2+ + 0.00793966 fe3 + 0.00180606 tcam + 0.00793966 ACP + 0.00793966 2-Demethylmenaquinone 8 + 0.00793966 Menaquinone 8 + 0.00858713 phosphatidylethanolamine dioctadecanoyl + 0.00858713 Phosphatidylglycerol dioctadecanoyl + 0.00793966 Ubiquinone-8 + 0.00180606 Peptidoglycan polymer (n subunits) + 0.00180606 glycerol teichoic acid (n=45), linked, unsubstituted + 0.00180606 glycerol teichoic acid (n=45), linked, D-ala substituted + 0.00180606 glycerol teichoic acid (n=45), linked, glucose substituted + 0.00858713 Diisoheptadecanoylphosphatidylethanolamine + 0.00858713 Dianteisoheptadecanoylphosphatidylethanolamine + 0.00858713 Diisoheptadecanoylphosphatidylglycerol + 0.00858713 Dianteisoheptadecanoylphosphatidylglycerol + 0.00180606 Stearoyllipoteichoic acid (n=24), linked, unsubstituted + 0.00180606 Isoheptadecanoyllipoteichoic acid (n=24), linked, unsubstituted + 0.00180606 Anteisoheptadecanoyllipoteichoic acid (n=24), linked, unsubstituted + 0.00180606 Stearoyllipoteichoic acid (n=24), linked, glucose substituted + 0.00180606 Isoheptadecanoyllipoteichoic acid (n=24), linked, glucose substituted + 0.00180606 Anteisoheptadecanoyllipoteichoic acid (n=24), linked, glucose substituted + 0.00180606 Stearoyllipoteichoic acid (n=24), linked, N-acetyl-D-glucosamine + 0.00180606 Isoheptadecanoyllipoteichoic acid (n=24), linked, N-acetyl-D-glucosamine + 0.00180606 Anteisoheptadecanoyllipoteichoic acid (n=24), linked, N-acetyl-D-glucosamine + 0.00180606 Stearoyllipoteichoic acid (n=24), linked, D-alanine substituted + 0.00180606 Isoheptadecanoyllipoteichoic acid (n=24), linked, D-alanine substituted + 0.00180606 Anteisoheptadecanoyllipoteichoic acid (n=24), linked, D-alanine substituted + 0.00858713 Stearoylcardiolipin (B. subtilis) + 0.00858713 Isoheptadecanoylcardiolipin (B. subtilis) + 0.00858713 Anteisoheptadecanoylcardiolipin (B. subtilis) + Protein biosynthesis + DNA replication + RNA transcription => 45.354 H2O + 41.257 ADP + 41.2491 Phosphate + 0.184895 PPi + 0.00793966 Dimethylbenzimidazole + 0.00793966 Cobinamide + Biomass + 0.00793966 apo-ACP + 0.00722423 Peptidoglycan polymer (n-1 subunits)